Pathway: Integrated stress response (ISR) signaling pathway - Aquimarina sp. AD10
KEGG pathway aqd04156
Organism: Aquimarina sp. AD10 (Prokaryotes > Bacteria > Bacteroidota > Aquimarina)
Projected from a reference pathway through KEGG orthologs, so not all of it need apply to this organism.
Only part of this genome's gene assignments is listed here.
Class: Cellular Processes > Cell growth and death

## Genes
* dnaK (D1816_01475): molecular chaperone DnaK [K04043]
* groL (D1816_20400): chaperonin GroEL [K04077; EC 5.6.1.7]
* htpG (D1816_09960): molecular chaperone HtpG [K04079]
